EMBL GEMs Varibaculum cambriense DSM 15806: Cysteine Metabolism
Organism: Varibaculum cambriense DSM 15806
9 reactions and 6 genes.
The model file names no subsystems; reactions are grouped by the subsystem or pathway that their identifiers have in BiGG, VMH, KEGG or MetaCyc, so a group may be only a fragment of its pathway.

- Cys-Gly + H2O => L-Cysteine + Glycine in the cytosol. Alanyl aminopeptidase (cys-gly) (EC 3.4.13.18), encoded by pepN [WP_022865258_1].
- O-Acetyl-L-serine + Reduced thioredoxin + Thiosulfate <=> Acetate + L-Cysteine + H+ + Sulfite + Oxidized thioredoxin in the cytosol. Cysteine synthase  Thiosulfate (EC 2.5.1.47, 2.5.1.49, 4.2.99.8), encoded by cysK [WP_022863895_1].
- H2O + Adenosine 3',5'-bisphosphate => AMP + Phosphate in the cytosol. 3',5'-bisphosphate nucleotidase (EC 3.1.3.7), no gene assigned.
- ATP + GTP + H2O + Sulfate => Adenosine 5'-phosphosulfate + GDP + Phosphate + Diphosphate in the cytosol. Sulfate adenyltransferase (EC 2.7.7.4), encoded by tuf [WP_022864281_1].
- Adenosine 5'-phosphosulfate + ATP => ADP + H+ + 3'-Phosphoadenylyl sulfate in the cytosol. Adenylyl-sulfate kinase (EC 2.7.1.25), encoded by F605_RS0106705 [WP_022865124_1].
- Acetyl-CoA + L-Serine <=> O-Acetyl-L-serine + CoA in the cytosol. Serine O-acetyltransferase (EC 2.3.1.30), encoded by cysE [WP_022863896_1].
- O-Acetyl-L-serine + Hydrogen sulfide => Acetate + L-Cysteine + H+ in the cytosol. Cysteine synthase (EC 2.5.1.65), encoded by cysK [WP_022863895_1].
- O-Acetyl-L-serine + Hydrogen sulfide => Acetate + L-Cysteine in the cytosol. Cysteine synthase (EC 2.5.1.47, 2.5.1.65), encoded by cysK [WP_022863895_1].
- O-Acetyl-L-serine + Thiosulfate => Acetate + S-Sulfo-L-cysteine in the cytosol. O-acetyl-L-serine sulfhydrylase (EC 2.5.1.47), encoded by cysK [WP_022863895_1] or rho [WP_022864370_1].